Lactobacillus delbrueckii subsp. lactis DSM 20072 (Tjmoutinho/Lactobacillus): Arginine and proline metabolism
Organism: Lactobacillus delbrueckii subsp. lactis DSM 20072
15 reactions and 10 genes.
The model file names no subsystems; reactions are grouped by the subsystem or pathway that their identifiers have in BiGG, VMH, KEGG or MetaCyc, so a group may be only a fragment of its pathway.

1. ATP:L-glutamate 5-phosphotransferase (rxn00179_c), EC 2.7.2.11
   ATP + L-Glutamate <=> ADP + L-Glutamyl 5-phosphate  (cytosol)
   Genes: 888027_._8_._peg_._1116

2. L-glutamate-5-semialdehyde:NADP+ 5-oxidoreductase (phosphorylating) (rxn02373_c), EC 1.2.1.41
   NADPH + H+ + L-Glutamyl 5-phosphate => NADP + Phosphate + L-Glutamate5-semialdehyde  (cytosol)
   Genes: 888027_._8_._peg_._1115

3. L-glutamate 5-semialdehyde dehydratase (spontaneous) (rxn02374_c)
   L-Glutamate5-semialdehyde => H2O + H+ + 1-Pyrroline-5-carboxylate  (cytosol)

4. L-Proline:NADP+ 5-oxidoreductase (rxn00931_c), EC 1.5.1.2
   NADP + L-Proline <=> NADPH + 2 H+ + 1-Pyrroline-5-carboxylate  (cytosol)
   Genes: 888027_._8_._peg_._1114

5. L-Proline:NAD+ 5-oxidoreductase (rxn00929_c), EC 1.5.1.2
   NAD + L-Proline <=> NADH + 2 H+ + 1-Pyrroline-5-carboxylate  (cytosol)
   Genes: 888027_._8_._peg_._1114

6. L-Ornithine:2-oxo-acid aminotransferase (rxn00467_c), EC 2.6.1.13
   L-Glutamate + L-Glutamate5-semialdehyde => 2-Oxoglutarate + Ornithine  (cytosol)

7. L-ornithine carboxy-lyase (putrescine-forming) (rxn00470_c), EC 4.1.1.17
   Ornithine + H+ => CO2 + Putrescine  (cytosol)
   Genes: 888027_._8_._peg_._838 or 888027_._8_._peg_._1496

8. Carbamoyl-phosphate:L-ornithine carbamoyltransferase (rxn01019_c), EC 2.1.3.3
   Ornithine + Carbamoylphosphate => Phosphate + H+ + Citrulline  (cytosol)
   Genes: 888027_._8_._peg_._392

9. Creatinine iminohydrolase (rxn02090_c), EC 3.5.4.1, 3.5.4.21
   H2O + H+ + Creatinine <=> NH3 + N-Methylhydantoin  (cytosol)
   Genes: 888027_._8_._peg_._2094

10. 1-Pyrroline-4-hydroxy-2-carboxylate aminohydrolase (decyclizing) (rxn01635_c), EC 3.5.4.22
   NH3 + 2,5-Dioxopentanoate => H2O + H+ + 1-Pyrroline-4-hydroxy-2-carboxylate  (cytosol)
   Genes: 888027_._8_._peg_._2096

11. gamma-glutamyl-gamma aminobutyric acid dehydrogenase (rxn05127_c), EC 1.2.1.-
   H2O + NADP + gamma-glutamyl-gamma-butyraldehyde => NADPH + 2 H+ + gamma-Glutamyl-GABA  (cytosol)
   Genes: 888027_._8_._peg_._1590

12. L-Arginine iminohydrolase (rxn00395_c), EC 3.5.3.6
   H2O + L-Arginine => NH3 + Citrulline  (cytosol)
   Genes: 888027_._8_._peg_._394 or 888027_._8_._peg_._394

13. 4-aminobutanal:NAD+ 1-oxidoreductase (rxn01851_c), EC 1.2.1.-, 1.2.1.19, 1.2.1.3
   H2O + NAD + 4-Aminobutanal => NADH + 2 H+ + GABA  (cytosol)
   Genes: 888027_._8_._peg_._1590

14. rxn05126 (rxn05126_c), EC 1.2.1.-
   H2O + NAD + gamma-glutamyl-gamma-butyraldehyde => NADH + 2 H+ + gamma-Glutamyl-GABA  (cytosol)
   Genes: 888027_._8_._peg_._1590

15. N2-succinyl-L-arginine iminohydrolase (decarboxylating) (rxn02927_c), EC 2.6.1.69, 3.5.3.23
   2 H2O + 2 H+ + N2-Succinyl-L-arginine => CO2 + 2 NH3 + N2-Succinyl-L-ornithine  (cytosol)
   Genes: 888027_._8_._peg_._394